AGORA2 Enterococcus faecium TX0133B: genome-scale metabolic model of Enterococcus faecium TX0133B (version 2.01)
AGORA2 reconstructs the metabolism of human-associated microbes: drafts from KBase/ModelSEED refined with the DEMETER pipeline (Heinken et al. 2023, PMID 36658342).

The model has 1419 reactions, 1398 metabolites and 1124 genes. Metabolites by compartment: cytosol 1244, extracellular space 154.

Subsystems (reactions, genes):
- Exchange/demand reaction: 166, 135
- Transport, extracellular: 158, 195
- Glycerophospholipid metabolism: 137, 64
- Fatty acid synthesis: 102, 7
- Nucleotide interconversion: 72, 55
- Cell wall biosynthesis: 64, 44
- Xenobiotics metabolism: 34, 39
- Glycolysis/gluconeogenesis: 31, 77
- Pentose phosphate pathway: 27, 46
- Pentose and glucuronate interconversions: 27, 40
- Fructose and mannose metabolism: 24, 48
- Pyruvate metabolism: 23, 42
- Folate metabolism: 22, 28
- Pyrimidine synthesis: 22, 18
- Methionine and cysteine metabolism: 20, 36
- Ubiquinone and other terpenoid-quinone biosynthesis: 19, 2
- Arginine and proline metabolism: 19, 24
- Peptide metabolism: 18, 3
- Purine catabolism: 15, 19
- Galactose metabolism: 15, 20
- Aminosugar metabolism: 15, 19
- Flavonoid, isoflavonoid, and polyphenol metabolism: 15, 16
- Fatty acid oxidation: 14, 9
- Pyrimidine catabolism: 13, 15
- Starch and sucrose metabolism: 13, 25
- Plant polysaccharide degradation: 12, 15
- NAD metabolism: 12, 14
- Purine synthesis: 11, 13
- Terpenoid backbone biosynthesis: 11, 12
- Phenylalanine metabolism: 11, 17
- CoA synthesis: 10, 11
- Miscellaneous: 10, 20
- Glycine, serine, alanine, and threonine metabolism: 10, 19
- Lysine metabolism: 9, 11
- Propanoate metabolism: 9, 15
- Valine, leucine, and isoleucine metabolism: 9, 6
- Reactions with no subsystem: 9, 15
- Tyrosine metabolism: 8, 24
- Vitamin B12 metabolism: 8, 2
- N-glycan degradation: 8, 14
- Sphingolipid metabolism: 8, 11
- Glutathione metabolism: 8, 10
- Alanine and aspartate metabolism: 7, 9
- Glutamate metabolism: 7, 9
- Bile acid metabolism: 7, 12
- Squalene and cholesterol synthesis: 7, 18
- Thiamine metabolism: 7, 13
- Sulfur metabolism: 6, 11
- Inositol phosphate metabolism: 6, 6
- Glyoxylate and dicarboxylate metabolism: 6, 8
- Citric acid cycle: 6, 8
- Vitamin A metabolism: 5, 12
- Urea cycle: 5, 7
- Cholesterol metabolism: 5, 5
- O-glycan degradation: 5, 7
- Nucleotide salvage pathway: 4, 7
- Drug metabolism: 4, 2
- Vitamin B6 metabolism: 4, 4
- Vitamin B2 metabolism: 4, 7
- Selenoamino acid metabolism: 4, 11
- Others: 4, 10
- Methane metabolism: 3, 3
- Beta-alanine metabolism: 3, 11
- Tryptophan metabolism: 3, 2
- Ascorbate and aldarate metabolism: 3, 6
- Biotin metabolism: 3, 5
- Nucleotide sugar metabolism: 3, 8
- Lipopolysaccharide biosynthesis: 3, 4
- Chlorocyclohexane and chlorobenzene degradation: 2, 3
- Benzoate degradation: 2, 4
- Aminobenzoate degradation: 2, 5
- Butanoate metabolism: 2, 2
- Atrazine degradation: 2, 3
- C5-branched dibasic acid metabolism: 2, 3
- Histidine metabolism: 2, 2
- Geraniol degradation: 2, 4
- Histone phosphorylation: 2, 4
- Limonene and pinene degradation: 2, 2
- Unassigned: 2, 9
- Isoquinoline alkaloid biosynthesis: 2, 3
- ROS detoxification: 2, 3
- Taurine and hypotaurine metabolism: 2, 3
- Phosphonate and phosphinate metabolism: 1, 1
- Ether lipid metabolism: 1, 1
- Zeatin biosynthesis: 1, 1
- Toluene degradation: 1, 1
- Heme synthesis: 1, 1
- Heparan sulfate degradation: 1, 2
- tRNA Charging: 1, 1
- Glycosphingolipid metabolism: 1, 1
- Arachidonic acid metabolism: 1, 1
- Biosynthesis of siderophore group nonribosomal peptides: 1, 6
- Primary amine metabolism: 1, 2
- Cyanoamino acid metabolism: 1, 2
- Aminophosphonate metabolism: 1, 3
- Oxidative phosphorylation: 1, 2
- Porphyrin and chlorophyll metabolism: 1, 2
- Lipoate metabolism: 1, 1
- Carbon fixation in photosynthetic organisms: 1, 1
- CoA catabolism: 1, 1
- Bile acid synthesis: 1, 8